Path2Models BMID000000141722: Inositol phosphate metabolism
Organism: Anaerococcus prevotii (strain ATCC 9321 / DSM 20548 / JCM 6508 / PC1)
1 reaction and 2 genes.
The model assigns no subsystems; reactions are grouped by the KEGG pathway of their KEGG reaction, so a group may be only a fragment of its pathway. Arrows are two-way because the pipeline did not curate directions.

- glycerone phosphate <=> D-glyceraldehyde 3-phosphate in the intracellular. D-glyceraldehyde-3-phosphate aldose-ketose-isomerase (EC 5.3.1.1), encoded by Apre_0767 or MetaCyc_GI6D_802_MONOMER.

Genes: Apre_0767, MetaCyc_GI6D_802_MONOMER